A KEGG organism pathway
Organism: Pigmentibacter ruber GTC16762
Projected from a reference pathway through KEGG orthologs, so not all of it need apply to this organism.
Only part of this genome's gene assignments is listed here.

Reactions
- Fumarate <=> (S)-Malate. (S)-Malate <=> Fumarate + H2O (R01082, EC 4.2.1.2). Catalysed by fumarate hydratase, class II: fumC (GTC16762_07760).
- Succinate <=> Succinyl-CoA. ATP + Succinate + CoA <=> ADP + Orthophosphate + Succinyl-CoA (R00405, EC 6.2.1.5). Catalysed by succinyl-CoA synthetase alpha subunit: sucD (GTC16762_03340).
- Acetate <=> Acetyl-CoA. ATP + Acetate + CoA <=> AMP + Diphosphate + Acetyl-CoA (R00235, EC 6.2.1.1). Catalysed by acetyl-CoA synthetase: acs (GTC16762_28590).
- Pyruvate <=> Acetyl-CoA. Pyruvate + CoA + NAD+ <=> Acetyl-CoA + CO2 + NADH + H+ (R00209, EC 1.2.1.104). Catalysed by dihydrolipoyl dehydrogenase: lpdA (GTC16762_20930).
- 2-Oxoglutarate <=> Succinyl-CoA. 2-Oxoglutarate + CoA + NAD+ <=> Succinyl-CoA + CO2 + NADH + H+ (R08549, EC 1.2.1.105). Catalysed by dihydrolipoyl dehydrogenase: lpdA.
- L-Glutamate <=> L-Glutamyl-tRNA(Glu). tRNA(Glu) + L-Glutamate + ATP <=> L-Glutamyl-tRNA(Glu) + Diphosphate + AMP (R05578, EC 6.1.1.17). Catalysed by glutamyl-tRNA synthetase: gltX (GTC16762_17260).
- L-Glutamyl-tRNA(Glu) <=> (S)-4-Amino-5-oxopentanoate. L-Glutamyl-tRNA(Glu) + NADPH + H+ <=> (S)-4-Amino-5-oxopentanoate + tRNA(Glu) + NADP+ (R04109, EC 1.2.1.70). Catalysed by glutamyl-tRNA reductase: hemA (GTC16762_15170).
- LL-2,6-Diaminoheptanedioate <=> meso-2,6-Diaminoheptanedioate (R02735, EC 5.1.1.7). Catalysed by diaminopimelate epimerase: dapF (GTC16762_16210).

The pathway described above: Microbial metabolism in diverse environments - Pigmentibacter ruber GTC16762
KEGG pathway prur01120
Class: Pathway map
